Pathway: O-Antigen nucleotide sugar biosynthesis - Burkholderia cenocepacia HI2424
KEGG pathway bch00541
Organism: Burkholderia cenocepacia HI2424 (Prokaryotes > Bacteria > Betaproteobacteria > Burkholderia)
Derived from the reference map by orthology, which does not show that the pathway is active here.
Class: Metabolism > Glycan biosynthesis and metabolism

The O-antigen is a repetitive glycan polymer with a repeat unit of two to six sugar residues, and comprises the outermost and immunogenic domain of the lipopolysaccharide (map00540). Most of the sugar residues are derived from nucleotide sugars and the genes for their biosynthesis seem to be well conserved among Gram-negative bacterial species. They include UDP-sugars synthesized from Glc-1P via UDP-Glc or from GlcNAc-1P via UDP-GlcNAc, GDP-sugars synthesized from Fru-6P via GDP-Man, and dTDP-sugars and CDP-sugars synthesized from Glc-1P via dTDP-Glc and CDP-Glc, respectively. CMP-sugars are also synthesized from UDP-GlcNAc. The O-antigen nucleotide sugar biosynthesis genes often form gene clusters with glycosyltransferase genes and other processing genes such as for translocation and polymerization.

[dTDP-L-Rha biosynthesis, Glc-1P => dTDP-L-Rha (module M00793, complete in this genome)]
Step 1: D-Glucose 1-phosphate => dTDP-glucose. dTTP + D-Glucose 1-phosphate <=> Diphosphate + dTDP-glucose (R02328, EC 2.7.7.24). Catalysed by glucose-1-phosphate thymidylyltransferase: Bcen2424_6649, Bcen2424_0872.
Step 2: dTDP-glucose => dTDP-4-oxo-6-deoxy-D-glucose. dTDP-glucose <=> dTDP-4-oxo-6-deoxy-D-glucose + H2O (R06513, EC 4.2.1.46). Catalysed by dTDP-glucose 4,6-dehydratase: Bcen2424_0871, Bcen2424_6652.
Step 3: dTDP-4-oxo-6-deoxy-D-glucose <=> dTDP-4-dehydro-beta-L-rhamnose (R06514, EC 5.1.3.13). Catalysed by dTDP-4-dehydrorhamnose 3,5-epimerase: Bcen2424_6650, Bcen2424_0873.
Step 4: dTDP-4-dehydro-beta-L-rhamnose => dTDP-L-rhamnose. dTDP-L-rhamnose + NADP+ <=> dTDP-4-dehydro-beta-L-rhamnose + NADPH + H+ (R02777, EC 1.1.1.133). Catalysed by dTDP-4-dehydrorhamnose reductase: Bcen2424_6651, Bcen2424_6116, Bcen2424_0874.

[GDP-6-deoxy-Tal biosynthesis, GDP-Man => GDP-6-deoxy-Tal (module M01019, complete in this genome)]
Step 1: GDP-mannose => GDP-4-dehydro-6-deoxy-D-mannose. GDP-mannose <=> GDP-4-dehydro-6-deoxy-D-mannose + H2O (R00888, EC 4.2.1.47). Catalysed by GDPmannose 4,6-dehydratase: Bcen2424_3970, Bcen2424_0880.
Step 2: GDP-4-dehydro-6-deoxy-D-mannose => GDP-6-deoxy-D-talose. GDP-6-deoxy-D-talose + NAD+ <=> GDP-4-dehydro-6-deoxy-D-mannose + NADH + H+ (R03396, EC 1.1.1.135). Catalysed by GDP-6-deoxy-D-talose 4-dehydrogenase: Bcen2424_3969, Bcen2424_0881. Alternatively: GDP-6-deoxy-D-talose + NADP+ <=> GDP-4-dehydro-6-deoxy-D-mannose + NADPH + H+ (R03398, EC 1.1.1.135). Catalysed by GDP-6-deoxy-D-talose 4-dehydrogenase: Bcen2424_3969, Bcen2424_0881.

[Further reactions]
UDP-glucose => UDP-glucuronate. UDP-glucose + H2O + 2 NAD+ <=> UDP-glucuronate + 2 NADH + 2 H+ (R00286, EC 1.1.1.22). Catalysed by UDPglucose 6-dehydrogenase: Bcen2424_3821, Bcen2424_1051.
CDP-4-dehydro-6-deoxy-D-glucose => CDP-4-dehydro-3,6-dideoxy-D-glucose. CDP-4-dehydro-3,6-dideoxy-D-glucose + NAD+ + H2O <=> CDP-4-dehydro-6-deoxy-D-glucose + NADH + H+ (R03391, EC 1.17.1.1). Catalysed by CDP-4-dehydro-6-deoxyglucose reductase, E3: Bcen2424_2490.
CDP-4-dehydro-6-deoxy-D-glucose => CDP-4-dehydro-3,6-dideoxy-D-glucose. CDP-4-dehydro-3,6-dideoxy-D-glucose + NADP+ + H2O <=> CDP-4-dehydro-6-deoxy-D-glucose + NADPH + H+ (R03392, EC 1.17.1.1). Catalysed by CDP-4-dehydro-6-deoxyglucose reductase, E3: Bcen2424_2490.
UDP-N-acetyl-alpha-D-glucosamine <=> UDP-N-acetyl-D-mannosamine (R00420, EC 5.1.3.14). Catalysed by UDP-N-acetylglucosamine 2-epimerase (non-hydrolysing): Bcen2424_1335.
D-Mannose 1-phosphate <=> GDP-mannose. GTP + D-Mannose 1-phosphate <=> Diphosphate + GDP-mannose (R00885, EC 2.7.7.13). Catalysed by mannose-1-phosphate guanylyltransferase / mannose-6-phosphate isomerase: Bcen2424_0879, Bcen2424_3819, Bcen2424_4206.
D-Glucose 1-phosphate <=> UDP-glucose. UTP + D-Glucose 1-phosphate <=> Diphosphate + UDP-glucose (R00289, EC 2.7.7.9). Catalysed by UTP--glucose-1-phosphate uridylyltransferase: Bcen2424_3977, Bcen2424_1440.
N-Acetyl-alpha-D-glucosamine 1-phosphate => UDP-N-acetyl-alpha-D-glucosamine. UTP + N-Acetyl-alpha-D-glucosamine 1-phosphate <=> Diphosphate + UDP-N-acetyl-alpha-D-glucosamine (R00416, EC 2.7.7.23). Catalysed by bifunctional UDP-N-acetylglucosamine pyrophosphorylase / glucosamine-1-phosphate N-acetyltransferase: Bcen2424_2981.

[Other genes on the map]
Bcen2424_0889: UDP-galactose 4-epimerase [K01784; EC 5.1.3.2]

[Compounds on the reference map, across all species]
UDP-glucose; UDP-N-acetyl-alpha-D-glucosamine; UDP-alpha-D-galactose; D-Fructose 6-phosphate; GDP-mannose; D-Glucose 1-phosphate; CMP-N-acetylneuraminate; UDP-glucuronate; UDP-N-acetyl-D-galactosamine; N-Acetylneuraminate; D-Mannose 6-phosphate; GDP-L-fucose; CDP-glucose; UDP-D-galacturonate; D-Mannose 1-phosphate; N-Acetyl-D-mannosamine; dTDP-4-dehydro-beta-L-rhamnose; dTDP-glucose; UDP-N-acetyl-D-mannosamine; CDP-4-dehydro-6-deoxy-D-glucose; GDP-4-dehydro-6-deoxy-D-mannose; CDP-abequose; UDP-L-iduronate; GDP-6-deoxy-D-talose; GDP-6-deoxy-D-mannose; dTDP-6-deoxy-beta-L-talose; dTDP-L-rhamnose; CDP-3,6-dideoxy-D-glucose; CDP-3,6-dideoxy-D-mannose; UDP-alpha-D-galactofuranose; dTDP-4-amino-4,6-dideoxy-D-glucose; CDP-4-dehydro-3,6-dideoxy-D-glucose; dTDP-4-amino-4,6-dideoxy-D-galactose; N-Acetyl-alpha-D-glucosamine 1-phosphate; UDP-N-acetyl-2-amino-2-deoxy-D-glucuronate; UDP-2-acetamido-4-dehydro-2,6-dideoxyglucose; UDP-2-acetamido-4-amino-2,4,6-trideoxy-alpha-D-glucose; dTDP-4-acetamido-4,6-dideoxy-D-glucose; UDP-N-acetyl-D-mannosaminouronate; dTDP-D-fucose; dTDP-4-oxo-6-deoxy-D-glucose; dTDP-3-oxo-6-deoxy-D-glucose; dTDP-3-amino-3,6-dideoxy-D-glucose; UDP-N-acetyl-D-galactosaminuronic acid; CDP-4-dehydro-3,6-dideoxy-D-glucose epimer; CDP-ascarylose; UDP-2,3-diacetamido-2,3-dideoxy-alpha-D-glucuronate; UDP-2,3-diacetamido-2,3-dideoxy-alpha-D-mannuronate; UDP-2-acetamido-2,6-dideoxy-beta-L-arabino-hexos-4-ulose; dTDP-3-amino-3,6-dideoxy-alpha-D-galactopyranose; dTDP-3-dehydro-6-deoxy-alpha-D-galactopyranose; UDP-4-amino-4,6-dideoxy-N-acetyl-beta-L-altrosamine; UDP-2,4-bis(acetamido)-2,4,6-trideoxy-beta-L-altropyranose; 2,4-Bis(acetamido)-2,4,6-trideoxy-beta-L-altropyranose; Pseudaminic acid; CMP-pseudaminic acid; dTDP-3-acetamido-3,6-dideoxy-alpha-D-galactopyranose; UDP-2-acetamido-3-amino-2,3-dideoxy-alpha-D-glucuronate; UDP-2-acetamido-2-deoxy-alpha-D-ribo-hex-3-uluronate; dTDP-4-acetamido-4,6-dideoxy-alpha-D-galactose; GDP-4-dehydro-3,6-dideoxy-alpha-D-mannose; GDP-beta-L-colitose; GDP-4-amino-4,6-dideoxy-alpha-D-mannose; GDP-4-acetamido-4,6-dideoxy-alpha-D-mannose; dTDP-alpha-D-fucofuranose; UDP-2-acetamido-2,6-dideoxy-beta-L-talose; UDP-2-acetamido-2,6-dideoxy-beta-L-lyxo-4-hexulose; UDP-N-acetyl-beta-L-fucosamine; UDP-2-acetamido-2-deoxy-alpha-D-galacturonamide; UDP-2,3-dideoxy-2-acetamido-3-acetamidino-alpha-D-mannuronic acid; UDP-2-acetamido-4-(D-alanylamino)-2,4,6-trideoxy-alpha-D-glucopyranose; UDP-2-acetamido-4-(D-alanylamino)-2,4,6-trideoxy-alpha-D-mannopyranose; 2-Acetamido-4-(D-alanylamino)-2,4,6-trideoxy-D-mannopyranose; 5-N-Acetyl-7-N-(D-alanyl)-legionaminic acid; CMP-5-N-acetyl-7-N-(D-alanyl)-legionaminic acid; UDP-2,4-diacetamido-2,4,6-trideoxy-beta-L-idose; UDP-2,4-diacetamido-2,4,6-trideoxy-beta-L-gulose; 2,4-Diacetamido-2,4,6-trideoxy-beta-L-gulose; 5,7-Diacetamido-3,5,7,9-tetradeoxy-L-glycero-D-galacto-non-2-ulosonic acid; CMP-5,7-diacetamido-3,5,7,9-tetradeoxy-L-glycero-D-galacto-non-2-ulosonic acid; dTDP-3-acetamido-3,6-dideoxy-alpha-D-glucose; UDP-2-acetamido-2,6-dideoxy-beta-L-mannose; UDP-2-acetamido-2,6-dideoxy-beta-L-glucose; UDP-2-acetamido-2,6-dideoxy-alpha-D-galactose; UDP-2-acetamido-2,6-dideoxy-alpha-D-glucose; UDP-2,6-dideoxy-2-acetamidino-beta-L-galactose; UDP-4-amino-4,6-dideoxy-N-acetyl-beta-L-idosamine; GDP-N-formyl-alpha-D-perosamine; UDP-2-acetamido-4-amino-2,4,6-trideoxy-D-galactose; UDP-2-acetamido-2-deoxy-L-altruronic acid

[Modules complete in this genome]
CMP-KDO biosynthesis, ribulose-5P => CMP-KDO (M00063)
ADP-LDmanHep biosynthesis, sedoheptulose-7P => ADP-LDmanHep (M00064)
dTDP-L-Rha biosynthesis, Glc-1P => dTDP-L-Rha (M00793)
GDP-6-deoxy-Tal biosynthesis, GDP-Man => GDP-6-deoxy-Tal (M01019)

[Related pathways]
Amino sugar and nucleotide sugar metabolism
